A KEGG organism pathway
Organism: Granulicella sp. 5B5 (Prokaryotes > Bacteria > Acidobacteriota > Granulicella)
The steps and any description are KEGG's general ones. This genome's genes are matched to them by orthology.
Only part of this genome's gene assignments is listed here.

## Reaction sequence 1 (genes listed for only part of it)
(1) GTP => Formamidopyrimidine nucleoside triphosphate. GTP + H2O <=> Formamidopyrimidine nucleoside triphosphate (R00428, EC 3.5.4.16). Catalysed by GTP cyclohydrolase IA: folE (GOB94_15200).
(2) Formamidopyrimidine nucleoside triphosphate => 2,5-Diaminopyrimidine nucleoside triphosphate. Formamidopyrimidine nucleoside triphosphate + H2O <=> 2,5-Diaminopyrimidine nucleoside triphosphate + Formate (R05046, EC 3.5.4.16). Catalysed by GTP cyclohydrolase IA: folE.
(3) 2,5-Diaminopyrimidine nucleoside triphosphate <=> 2,5-Diamino-6-(5'-triphosphoryl-3',4'-trihydroxy-2'-oxopentyl)-amino-4-oxopyrimidine (R05048, EC 3.5.4.16). Catalysed by GTP cyclohydrolase IA: folE.
(4) 2,5-Diamino-6-(5'-triphosphoryl-3',4'-trihydroxy-2'-oxopentyl)-amino-4-oxopyrimidine => 7,8-Dihydroneopterin 3'-triphosphate. 7,8-Dihydroneopterin 3'-triphosphate + H2O <=> 2,5-Diamino-6-(5'-triphosphoryl-3',4'-trihydroxy-2'-oxopentyl)-amino-4-oxopyrimidine (R04639, EC 3.5.4.16). Catalysed by GTP cyclohydrolase IA: folE.
(5) 7,8-Dihydroneopterin 3'-triphosphate => 6-Carboxy-5,6,7,8-tetrahydropterin. 7,8-Dihydroneopterin 3'-triphosphate + H2O <=> 6-Carboxy-5,6,7,8-tetrahydropterin + Acetaldehyde + Triphosphate (R09959, EC 4.1.2.50). Catalysed by 6-pyruvoyltetrahydropterin/6-carboxytetrahydropterin synthase: queD (GOB94_11870), GOB94_15190, GOB94_15195.
(6) 6-Carboxy-5,6,7,8-tetrahydropterin => 7-Carboxy-7-carbaguanine. Reaction R10002.
(7) 7-Carboxy-7-carbaguanine => 7-Cyano-7-carbaguanine. 2 ATP + Ammonia + 7-Carboxy-7-carbaguanine <=> 2 AMP + 2 Diphosphate + 7-Cyano-7-carbaguanine (R09978, EC 6.3.4.20). Catalysed by 7-cyano-7-deazaguanine synthase: GOB94_14225.
(8) 7-Cyano-7-carbaguanine => 7-Aminomethyl-7-carbaguanine. 7-Aminomethyl-7-carbaguanine + 2 NADP+ <=> 7-Cyano-7-carbaguanine + 2 NADPH + 2 H+ (R07605, EC 1.7.1.13). Catalysed by 7-cyano-7-deazaguanine reductase: queF (GOB94_13225).

## Further reactions
  6-(Hydroxymethyl)-7,8-dihydropterin => 6-Hydroxymethyl-7,8-dihydropterin diphosphate. ATP + 6-(Hydroxymethyl)-7,8-dihydropterin <=> AMP + 6-Hydroxymethyl-7,8-dihydropterin diphosphate (R03503, EC 2.7.6.3). Catalysed by 2-amino-4-hydroxy-6-hydroxymethyldihydropteridine diphosphokinase: folK (GOB94_09080).
  6-(Hydroxymethyl)-7,8-dihydropterin => Dihydropteroate. 6-(Hydroxymethyl)-7,8-dihydropterin + 4-Aminobenzoate <=> Dihydropteroate + H2O (R03066, EC 2.5.1.15). Catalysed by dihydropteroate synthase: folP (GOB94_07305).
  6-Hydroxymethyl-7,8-dihydropterin diphosphate => Dihydropteroate. 6-Hydroxymethyl-7,8-dihydropterin diphosphate + 4-Aminobenzoate <=> Diphosphate + Dihydropteroate (R03067, EC 2.5.1.15). Catalysed by dihydropteroate synthase: folP.
  GTP => 2,5-Diamino-6-(5-phospho-D-ribosylamino)pyrimidin-4(3H)-one. GTP + 4 H2O <=> Formate + 2,5-Diamino-6-(5-phospho-D-ribosylamino)pyrimidin-4(3H)-one + 2 Orthophosphate (R00425, EC 3.5.4.25). Catalysed by GTP cyclohydrolase II: ribA (GOB94_02100), ribA (GOB94_15940); 3,4-dihydroxy 2-butanone 4-phosphate synthase / GTP cyclohydrolase II: ribB (GOB94_01250).
  7,8-Dihydroneopterin 3'-triphosphate => 6-Pyruvoyltetrahydropterin. 7,8-Dihydroneopterin 3'-triphosphate <=> 6-Pyruvoyltetrahydropterin + Triphosphate (R04286, EC 4.2.3.12). Catalysed by 6-pyruvoyltetrahydropterin/6-carboxytetrahydropterin synthase: queD, GOB94_15190, GOB94_15195.
  GTP => (8S)-3',8-Cyclo-7,8-dihydroguanosine 5'-triphosphate. GTP + S-Adenosyl-L-methionine + Reduced acceptor <=> (8S)-3',8-Cyclo-7,8-dihydroguanosine 5'-triphosphate + 5'-Deoxyadenosine + L-Methionine + Acceptor (R09394, EC 4.1.99.22). Catalysed by GTP 3',8-cyclase: moaA (GOB94_09845).
  (8S)-3',8-Cyclo-7,8-dihydroguanosine 5'-triphosphate => Precursor Z. (8S)-3',8-Cyclo-7,8-dihydroguanosine 5'-triphosphate + H2O <=> Precursor Z + Diphosphate (R11372, EC 4.6.1.17). Catalysed by cyclic pyranopterin monophosphate synthase: moaC (GOB94_11780).
  4a-Hydroxytetrahydrobiopterin => Dihydrobiopterin. 4a-Hydroxytetrahydrobiopterin <=> Dihydrobiopterin + H2O (R04734, EC 4.2.1.96). Catalysed by 4a-hydroxytetrahydrobiopterin dehydratase: GOB94_01280.
  Chorismate => 4-Amino-4-deoxychorismate. Chorismate + L-Glutamine <=> 4-Amino-4-deoxychorismate + L-Glutamate (R01716, EC 2.6.1.85). Catalysed by para-aminobenzoate synthetase component II: GOB94_11485.

Name of this pathway: Folate biosynthesis - Granulicella sp. 5B5
KEGG pathway grb00790
Class: Metabolism > Metabolism of cofactors and vitamins
